Pathway: Metabolic pathways - Vibrio parahaemolyticus O1:Kuk FDA_R31 (part 3 of 9)
KEGG pathway vpf01100
Organism: Vibrio parahaemolyticus O1:Kuk FDA_R31 (Prokaryotes > Bacteria > other Gammaproteobacteria > Vibrio)
Projected from a reference pathway through KEGG orthologs, so not all of it need apply to this organism.

C5 isoprenoid biosynthesis, non-mevalonate pathway (module M00096, complete in this genome):
6. 2-C-Methyl-D-erythritol 2,4-cyclodiphosphate <=> 1-Hydroxy-2-methyl-2-butenyl 4-diphosphate. 2-C-Methyl-D-erythritol 2,4-cyclodiphosphate + 2 Reduced ferredoxin <=> 1-Hydroxy-2-methyl-2-butenyl 4-diphosphate + H2O + 2 Oxidized ferredoxin (R08689, EC 1.17.7.1). Catalysed by (E)-4-hydroxy-3-methylbut-2-enyl-diphosphate synthase: M634_04930. Alternatively: 1-Hydroxy-2-methyl-2-butenyl 4-diphosphate + H2O + Oxidized flavodoxin <=> 2-C-Methyl-D-erythritol 2,4-cyclodiphosphate + Reduced flavodoxin (R10859, EC 1.17.7.3). Catalysed by (E)-4-hydroxy-3-methylbut-2-enyl-diphosphate synthase: M634_04930.
7. 1-Hydroxy-2-methyl-2-butenyl 4-diphosphate <=> Isopentenyl diphosphate. 1-Hydroxy-2-methyl-2-butenyl 4-diphosphate + 2 Reduced ferredoxin + 2 H+ <=> Isopentenyl diphosphate + 2 Oxidized ferredoxin + H2O (R05884, EC 1.17.7.4). Catalysed by 4-hydroxy-3-methylbut-2-en-1-yl diphosphate reductase: ispH (M634_04560).
8. Isopentenyl diphosphate <=> Dimethylallyl diphosphate (R01123, EC 5.3.3.2). Catalysed by isopentenyl-diphosphate Delta-isomerase: M634_19555.

Thiamine biosynthesis, prokaryotes, AIR (+ DXP/tyrosine) => TMP/TPP (module M00127, complete in this genome):
1. Sulfur-carrier protein <=> Adenylyl-[sulfur-carrier protein]. Sulfur-carrier protein + ATP <=> Adenylyl-[sulfur-carrier protein] + Diphosphate (R07459, EC 2.7.7.73). Catalysed by sulfur carrier protein ThiS adenylyltransferase: M634_01660.
2. Adenylyl-[sulfur-carrier protein] <=> Thiocarboxy-[sulfur-carrier protein]. [Enzyme]-S-sulfanylcysteine + Adenylyl-[sulfur-carrier protein] + Reduced acceptor <=> AMP + Thiocarboxy-[sulfur-carrier protein] + [Enzyme]-cysteine + Acceptor (R07461, EC 2.8.1.4). Catalysed by tRNA uracil 4-sulfurtransferase: M634_05375.
3. New starting compound: L-Tyrosine <=> Iminoglycine. L-Tyrosine + S-Adenosyl-L-methionine + Reduced acceptor <=> Iminoglycine + 4-Cresol + 5'-Deoxyadenosine + L-Methionine + Acceptor (R10246, EC 4.1.99.19). Catalysed by 2-iminoacetate synthase: thiH (M634_01645).
4. 1-Deoxy-D-xylulose 5-phosphate + Iminoglycine + Thiocarboxy-[sulfur-carrier protein] <=> 2-[(2R,5Z)-2-Carboxy-4-methylthiazol-5(2H)-ylidene]ethyl phosphate. 1-Deoxy-D-xylulose 5-phosphate + Iminoglycine + Thiocarboxy-[sulfur-carrier protein] <=> 2-[(2R,5Z)-2-Carboxy-4-methylthiazol-5(2H)-ylidene]ethyl phosphate + Sulfur-carrier protein + 2 H2O (R10247, EC 2.8.1.10). Catalysed by thiazole synthase: M634_01650.
5. 2-[(2R,5Z)-2-Carboxy-4-methylthiazol-5(2H)-ylidene]ethyl phosphate <=> 2-(2-Carboxy-4-methylthiazol-5-yl)ethyl phosphate. Reaction R09977. No gene is listed for this step.
6. New starting compound: Aminoimidazole ribotide <=> 4-Amino-2-methyl-5-(phosphooxymethyl)pyrimidine. Aminoimidazole ribotide + S-Adenosyl-L-methionine <=> 4-Amino-2-methyl-5-(phosphooxymethyl)pyrimidine + 5'-Deoxyadenosine + L-Methionine + Formate + CO (R03472, EC 4.1.99.17). Catalysed by phosphomethylpyrimidine synthase: M634_01670.
7. 4-Amino-2-methyl-5-(phosphooxymethyl)pyrimidine <=> 4-Amino-5-hydroxymethyl-2-methylpyrimidine diphosphate. ATP + 4-Amino-2-methyl-5-(phosphooxymethyl)pyrimidine <=> ADP + 4-Amino-5-hydroxymethyl-2-methylpyrimidine diphosphate (R04509, EC 2.7.4.7). Catalysed by hydroxymethylpyrimidine/phosphomethylpyrimidine kinase: M634_18740.
8. 4-Amino-5-hydroxymethyl-2-methylpyrimidine diphosphate + 2-(2-Carboxy-4-methylthiazol-5-yl)ethyl phosphate <=> Thiamin monophosphate. 4-Amino-5-hydroxymethyl-2-methylpyrimidine diphosphate + 2-(2-Carboxy-4-methylthiazol-5-yl)ethyl phosphate <=> Thiamin monophosphate + Diphosphate + CO2 (R10712, EC 2.5.1.3). Catalysed by thiamine-phosphate pyrophosphorylase: thiE (M634_01665), M634_18710.
9. Thiamin monophosphate <=> Thiamin diphosphate. ATP + Thiamin monophosphate <=> ADP + Thiamin diphosphate (R00617, EC 2.7.4.16). Catalysed by thiamine-monophosphate kinase: M634_05340.

Deoxyribonucleotide biosynthesis, ADP/GDP/CDP/UDP => dATP/dGTP/dCTP/dUTP (module M00053, complete in this genome):
1. ADP <=> dADP. dADP + Thioredoxin disulfide + H2O <=> Thioredoxin + ADP (R02017, EC 1.17.4.1). Catalysed by ribonucleoside-diphosphate reductase alpha chain: M634_11880; ribonucleoside-diphosphate reductase beta chain: M634_11885.
2. dADP <=> dATP. ATP + dADP <=> ADP + dATP (R01137, EC 2.7.4.6). Catalysed by nucleoside-diphosphate kinase: ndk (M634_04915).
3. New starting compound: GDP <=> dGDP. dGDP + Thioredoxin disulfide + H2O <=> GDP + Thioredoxin (R02019, EC 1.17.4.1). Catalysed by ribonucleoside-diphosphate reductase alpha chain: M634_11880; ribonucleoside-diphosphate reductase beta chain: M634_11885.
4. dGDP <=> dGTP. ATP + dGDP <=> ADP + dGTP (R01857, EC 2.7.4.6). Catalysed by nucleoside-diphosphate kinase: ndk.
5. New starting compound: CDP <=> dCDP. dCDP + Thioredoxin disulfide + H2O <=> Thioredoxin + CDP (R02024, EC 1.17.4.1). Catalysed by ribonucleoside-diphosphate reductase alpha chain: M634_11880; ribonucleoside-diphosphate reductase beta chain: M634_11885.
6. dCDP <=> dCTP. ATP + dCDP <=> ADP + dCTP (R02326, EC 2.7.4.6). Catalysed by nucleoside-diphosphate kinase: ndk.
7. New starting compound: UDP <=> dUDP. dUDP + Thioredoxin disulfide + H2O <=> Thioredoxin + UDP (R02018, EC 1.17.4.1). Catalysed by ribonucleoside-diphosphate reductase alpha chain: M634_11880; ribonucleoside-diphosphate reductase beta chain: M634_11885.
8. dUDP <=> dUTP. ATP + dUDP <=> ADP + dUTP (R02331, EC 2.7.4.6). Catalysed by nucleoside-diphosphate kinase: ndk.

Gluconeogenesis, oxaloacetate => fructose-6P (module M00003, complete in this genome):
1. Oxaloacetate <=> Phosphoenolpyruvate. ATP + Oxaloacetate <=> ADP + Phosphoenolpyruvate + CO2 (R00341, EC 4.1.1.49). Catalysed by phosphoenolpyruvate carboxykinase (ATP): M634_02645.
2. Phosphoenolpyruvate <=> 2-Phospho-D-glycerate. 2-Phospho-D-glycerate <=> Phosphoenolpyruvate + H2O (R00658, EC 4.2.1.11). Catalysed by enolase 1/2/3: eno (M634_15235).
3. 2-Phospho-D-glycerate <=> 3-Phospho-D-glycerate (R01518, EC 5.4.2.12). Catalysed by 2,3-bisphosphoglycerate-independent phosphoglycerate mutase: M634_00660.
4. 3-Phospho-D-glycerate <=> 3-Phospho-D-glyceroyl phosphate. ATP + 3-Phospho-D-glycerate <=> ADP + 3-Phospho-D-glyceroyl phosphate (R01512, EC 2.7.2.3). Catalysed by phosphoglycerate kinase: M634_15415.
5. 3-Phospho-D-glyceroyl phosphate <=> D-Glyceraldehyde 3-phosphate. D-Glyceraldehyde 3-phosphate + Orthophosphate + NAD+ <=> 3-Phospho-D-glyceroyl phosphate + NADH + H+ (R01061, EC 1.2.1.12). Catalysed by glyceraldehyde 3-phosphate dehydrogenase (phosphorylating): M634_12970, M634_20400.
6. D-Glyceraldehyde 3-phosphate <=> Glycerone phosphate (R01015, EC 5.3.1.1). Catalysed by triosephosphate isomerase (TIM): M634_03195.
7. Glycerone phosphate + D-Glyceraldehyde 3-phosphate <=> D-Fructose 1,6-bisphosphate. D-Fructose 1,6-bisphosphate <=> Glycerone phosphate + D-Glyceraldehyde 3-phosphate (R01068, EC 4.1.2.13). Catalysed by fructose-bisphosphate aldolase, class II: M634_15410.
8. D-Fructose 1,6-bisphosphate <=> D-Fructose 6-phosphate. D-Fructose 1,6-bisphosphate + H2O <=> D-Fructose 6-phosphate + Orthophosphate (R00762, EC 3.1.3.11). Catalysed by fructose-1,6-bisphosphatase II: M634_03220; fructose-1,6-bisphosphatase I: M634_03550.

Ubiquinone biosynthesis, O2-independent, prokaryotes, chorismate (+ polyprenyl-PP) => ubiquinol (module M00989, complete in this genome):
1. Chorismate <=> 4-Hydroxybenzoate. Reaction R01302 (M634_01270), as in step 1 of module M00117.
2. 4-Hydroxybenzoate + all-trans-Polyprenyl diphosphate <=> 4-Hydroxy-3-polyprenylbenzoate. Reaction R05000 (ubiA), as in step 2 of module M00117.
3. 4-Hydroxy-3-polyprenylbenzoate <=> 2-Polyprenylphenol. Reaction R04985 (M634_01525, M634_03560), as in step 3 of module M00117.
4. 2-Polyprenylphenol <=> 2-Polyprenyl-6-hydroxyphenol. 2-Polyprenylphenol + Prephenate + Acceptor <=> 2-Polyprenyl-6-hydroxyphenol + Phenylpyruvate + CO2 + Reduced acceptor (R13439, EC 1.97.1.15). Catalysed by 2-(all-trans-polyprenyl)phenol 6-hydroxylase (prephenate) UbiU: M634_14610; 2-(all-trans-polyprenyl)phenol 6-hydroxylase (prephenate) UbiV: M634_14615.
5. 2-Polyprenyl-6-hydroxyphenol <=> 2-Polyprenyl-6-methoxyphenol. Reaction R08769 (M634_11875), as in step 5 of module M00117.
6. 2-Polyprenyl-6-methoxyphenol <=> 2-Methoxy-6-all-trans-polyprenyl-1,4-benzoquinol. 2-Polyprenyl-6-methoxyphenol + Prephenate + Acceptor <=> 2-Methoxy-6-all-trans-polyprenyl-1,4-benzoquinol + Phenylpyruvate + CO2 + Reduced acceptor (R13440, EC 1.97.1.15). Catalysed by 2-(all-trans-polyprenyl)phenol 6-hydroxylase (prephenate) UbiU: M634_14610; 2-(all-trans-polyprenyl)phenol 6-hydroxylase (prephenate) UbiV: M634_14615.
7. 2-Methoxy-6-all-trans-polyprenyl-1,4-benzoquinol <=> 5-Methoxy-2-methyl-3-(all-trans-polyprenyl)benzene-1,4-diol. Reaction R09737 (ubiE), as in step 7 of module M00117.
8. 5-Methoxy-2-methyl-3-(all-trans-polyprenyl)benzene-1,4-diol <=> 3-Demethylubiquinol. 5-Methoxy-2-methyl-3-(all-trans-polyprenyl)benzene-1,4-diol + Prephenate + Acceptor <=> 3-Demethylubiquinol + Phenylpyruvate + CO2 + Reduced acceptor (R13441, EC 1.97.1.15). Catalysed by 2-(all-trans-polyprenyl)phenol 6-hydroxylase (prephenate) UbiU: M634_14610; 2-(all-trans-polyprenyl)phenol 6-hydroxylase (prephenate) UbiV: M634_14615.
9. 3-Demethylubiquinol <=> Ubiquinol. Reaction R12657 (M634_11875), as in step 9 of module M00117.

PreQ1 biosynthesis, GTP => 7-Aminomethyl-7-deazaguanine (module M00988, complete in this genome):
1. GTP <=> Formamidopyrimidine nucleoside triphosphate. Reaction R00428 (M634_20715), as in step 1 of module M00126.
2. Formamidopyrimidine nucleoside triphosphate <=> 2,5-Diaminopyrimidine nucleoside triphosphate. Reaction R05046 (M634_20715), as in step 2 of module M00126.
3. 2,5-Diaminopyrimidine nucleoside triphosphate <=> 2,5-Diamino-6-(5'-triphosphoryl-3',4'-trihydroxy-2'-oxopentyl)-amino-4-oxopyrimidine. Reaction R05048 (M634_20715), as in step 3 of module M00126.
4. 2,5-Diamino-6-(5'-triphosphoryl-3',4'-trihydroxy-2'-oxopentyl)-amino-4-oxopyrimidine <=> 7,8-Dihydroneopterin 3'-triphosphate. Reaction R04639 (M634_20715), as in step 4 of module M00126.
5. 7,8-Dihydroneopterin 3'-triphosphate <=> 6-Carboxy-5,6,7,8-tetrahydropterin. 7,8-Dihydroneopterin 3'-triphosphate + H2O <=> 6-Carboxy-5,6,7,8-tetrahydropterin + Acetaldehyde + Triphosphate (R09959, EC 4.1.2.50). Catalysed by 6-pyruvoyltetrahydropterin/6-carboxytetrahydropterin synthase: M634_11305.
6. 6-Carboxy-5,6,7,8-tetrahydropterin <=> 7-Carboxy-7-carbaguanine. 6-Carboxy-5,6,7,8-tetrahydropterin <=> 7-Carboxy-7-carbaguanine + Ammonia (R10002, EC 4.3.99.3). Catalysed by 7-carboxy-7-deazaguanine synthase: M634_09270.
7. 7-Carboxy-7-carbaguanine <=> 7-Cyano-7-carbaguanine. 2 ATP + Ammonia + 7-Carboxy-7-carbaguanine <=> 2 AMP + 2 Diphosphate + 7-Cyano-7-carbaguanine (R09978, EC 6.3.4.20). Catalysed by 7-cyano-7-deazaguanine synthase: M634_09275.
8. 7-Cyano-7-carbaguanine <=> 7-Aminomethyl-7-carbaguanine. 7-Aminomethyl-7-carbaguanine + 2 NADP+ <=> 7-Cyano-7-carbaguanine + 2 NADPH + 2 H+ (R07605, EC 1.7.1.13). Catalysed by 7-cyano-7-deazaguanine reductase: queF (M634_05425).

Methylcitrate cycle (module M00982, complete in this genome):
1. Oxaloacetate + Propanoyl-CoA <=> 2-Methylcitrate. 2-Methylcitrate + CoA <=> Propanoyl-CoA + Oxaloacetate + H2O (R00931, EC 2.3.3.5). Catalysed by 2-methylcitrate synthase: M634_09230.
2. 2-Methylcitrate <=> 2-Methyl-trans-aconitate. 2-Methylcitrate <=> 2-Methyl-trans-aconitate + H2O (R11263, EC 4.2.1.117). Catalysed by 2-methylcitrate dehydratase (2-methyl-trans-aconitate forming): M634_09235.
3. 2-Methyl-trans-aconitate <=> (Z)-But-2-ene-1,2,3-tricarboxylate (R11264, EC 5.3.3.-). Catalysed by 2-methylaconitate isomerase: M634_09240.
4. (Z)-But-2-ene-1,2,3-tricarboxylate <=> (2S,3R)-3-Hydroxybutane-1,2,3-tricarboxylate. (2S,3R)-3-Hydroxybutane-1,2,3-tricarboxylate <=> (Z)-But-2-ene-1,2,3-tricarboxylate + H2O (R04425, EC 4.2.1.99). Catalysed by aconitate hydratase 2 / 2-methylisocitrate dehydratase: M634_14870.
5. (2S,3R)-3-Hydroxybutane-1,2,3-tricarboxylate <=> Succinate. (2S,3R)-3-Hydroxybutane-1,2,3-tricarboxylate <=> Pyruvate + Succinate (R00409, EC 4.1.3.30). Catalysed by isocitrate/methylisocitrate lyase: M634_04820; methylisocitrate lyase: prpB (M634_09225).
6. Succinate <=> Fumarate. Reaction R02164 (sdhA, sdhB, sdhC, sdhD, M634_00720, M634_00725, M634_00730, M634_00735), as in step 8 of module M00009.
7. Fumarate <=> (S)-Malate. Reaction R01082 (M634_11260, M634_00875, M634_24010), as in step 9 of module M00009.
8. (S)-Malate <=> Oxaloacetate. Reaction R00342 (M634_03605), as in step 10 of module M00009.

Shikimate pathway, phosphoenolpyruvate + erythrose-4P => chorismate (module M00022, complete in this genome):
1. Phosphoenolpyruvate + D-Erythrose 4-phosphate <=> 2-Dehydro-3-deoxy-D-arabino-heptonate 7-phosphate. Phosphoenolpyruvate + D-Erythrose 4-phosphate + H2O <=> 2-Dehydro-3-deoxy-D-arabino-heptonate 7-phosphate + Orthophosphate (R01826, EC 2.5.1.54). Catalysed by 3-deoxy-7-phosphoheptulonate synthase: M634_04605, M634_09380, M634_20635.
2. 2-Dehydro-3-deoxy-D-arabino-heptonate 7-phosphate <=> 3-Dehydroquinate. 2-Dehydro-3-deoxy-D-arabino-heptonate 7-phosphate <=> 3-Dehydroquinate + Orthophosphate (R03083, EC 4.2.3.4). Catalysed by 3-dehydroquinate synthase: aroB (M634_00200).
3. 3-Dehydroquinate <=> 3-Dehydroshikimate. 3-Dehydroquinate <=> 3-Dehydroshikimate + H2O (R03084, EC 4.2.1.10). Catalysed by 3-dehydroquinate dehydratase II: M634_00905.
4. 3-Dehydroshikimate <=> Shikimate. Shikimate + NADP+ <=> 3-Dehydroshikimate + NADPH + H+ (R02413, EC 1.1.1.25). Catalysed by shikimate dehydrogenase: aroE (M634_02115).
5. Shikimate <=> Shikimate 3-phosphate. ATP + Shikimate <=> ADP + Shikimate 3-phosphate (R02412, EC 2.7.1.71). Catalysed by shikimate kinase: aroK (M634_00205).
6. Shikimate 3-phosphate <=> 5-O-(1-Carboxyvinyl)-3-phosphoshikimate. Phosphoenolpyruvate + Shikimate 3-phosphate <=> Orthophosphate + 5-O-(1-Carboxyvinyl)-3-phosphoshikimate (R03460, EC 2.5.1.19). Catalysed by 3-phosphoshikimate 1-carboxyvinyltransferase: M634_07100.
7. 5-O-(1-Carboxyvinyl)-3-phosphoshikimate <=> Chorismate. 5-O-(1-Carboxyvinyl)-3-phosphoshikimate <=> Chorismate + Orthophosphate (R01714, EC 4.2.3.5). Catalysed by chorismate synthase: M634_13405.

Pyridoxal phosphate biosynthesis, erythrose-4P => pyridoxal-P (module M00124, complete in this genome):
1. D-Erythrose 4-phosphate <=> 4-Phospho-D-erythronate. D-Erythrose 4-phosphate + NAD+ + H2O <=> 4-Phospho-D-erythronate + NADH + H+ (R01825, EC 1.2.1.72). Catalysed by D-erythrose 4-phosphate dehydrogenase: gapA (M634_15420).
2. 4-Phospho-D-erythronate <=> 2-Oxo-3-hydroxy-4-phosphobutanoate. 4-Phospho-D-erythronate + NAD+ <=> 2-Oxo-3-hydroxy-4-phosphobutanoate + NADH + H+ (R04210, EC 1.1.1.290). Catalysed by erythronate-4-phosphate dehydrogenase: M634_13365.
3. 2-Oxo-3-hydroxy-4-phosphobutanoate <=> O-Phospho-4-hydroxy-L-threonine. O-Phospho-4-hydroxy-L-threonine + 2-Oxoglutarate <=> 2-Oxo-3-hydroxy-4-phosphobutanoate + L-Glutamate (R05085, EC 2.6.1.52). Catalysed by phosphoserine aminotransferase: M634_08135.
4. O-Phospho-4-hydroxy-L-threonine <=> 2-Amino-3-oxo-4-phosphonooxybutyrate. O-Phospho-4-hydroxy-L-threonine + NAD+ <=> 2-Amino-3-oxo-4-phosphonooxybutyrate + NADH + H+ (R05681, EC 1.1.1.262). Catalysed by 4-hydroxythreonine-4-phosphate dehydrogenase: pdxA (M634_03665).
5. 2-Amino-3-oxo-4-phosphonooxybutyrate <=> 3-Amino-2-oxopropyl phosphate. 2-Amino-3-oxo-4-phosphonooxybutyrate <=> 3-Amino-2-oxopropyl phosphate + CO2 (R07406, EC 1.1.1.262). Catalysed by 4-hydroxythreonine-4-phosphate dehydrogenase: pdxA.
6. 3-Amino-2-oxopropyl phosphate <=> Pyridoxine phosphate. 3-Amino-2-oxopropyl phosphate + 1-Deoxy-D-xylulose 5-phosphate <=> Pyridoxine phosphate + Orthophosphate + 2 H2O (R05838, EC 2.6.99.2). Catalysed by pyridoxine 5-phosphate synthase: M634_15270.
7. Pyridoxine phosphate <=> Pyridoxal phosphate. Pyridoxine phosphate + Oxygen <=> Hydrogen peroxide + Pyridoxal phosphate (R00278, EC 1.4.3.5). Catalysed by pyridoxamine 5'-phosphate oxidase: M634_18090.

UDP-MurNAc biosynthesis, Fru-6P => UDP-MurNAc (module M00995, complete in this genome):
1. D-Fructose 6-phosphate <=> D-Glucosamine 6-phosphate. L-Glutamine + D-Fructose 6-phosphate <=> L-Glutamate + D-Glucosamine 6-phosphate (R00768, EC 2.6.1.16). Catalysed by glutamine---fructose-6-phosphate transaminase (isomerizing): M634_03765.
2. D-Glucosamine 6-phosphate <=> alpha-D-Glucosamine 1-phosphate. alpha-D-Glucosamine 1-phosphate <=> D-Glucosamine 6-phosphate (R02060, EC 5.4.2.10). Catalysed by phosphoglucosamine mutase: glmM (M634_14690).
3. alpha-D-Glucosamine 1-phosphate <=> N-Acetyl-alpha-D-glucosamine 1-phosphate. Acetyl-CoA + alpha-D-Glucosamine 1-phosphate <=> CoA + N-Acetyl-alpha-D-glucosamine 1-phosphate (R05332, EC 2.3.1.157). Catalysed by bifunctional UDP-N-acetylglucosamine pyrophosphorylase / glucosamine-1-phosphate N-acetyltransferase: glmU (M634_01940).
4. N-Acetyl-alpha-D-glucosamine 1-phosphate <=> UDP-N-acetyl-alpha-D-glucosamine. UTP + N-Acetyl-alpha-D-glucosamine 1-phosphate <=> Diphosphate + UDP-N-acetyl-alpha-D-glucosamine (R00416, EC 2.7.7.23). Catalysed by bifunctional UDP-N-acetylglucosamine pyrophosphorylase / glucosamine-1-phosphate N-acetyltransferase: glmU.
5. UDP-N-acetyl-alpha-D-glucosamine <=> UDP-N-acetyl-3-(1-carboxyvinyl)-D-glucosamine. Phosphoenolpyruvate + UDP-N-acetyl-alpha-D-glucosamine <=> UDP-N-acetyl-3-(1-carboxyvinyl)-D-glucosamine + Orthophosphate (R00660, EC 2.5.1.7). Catalysed by UDP-N-acetylglucosamine 1-carboxyvinyltransferase: M634_15825.
6. UDP-N-acetyl-3-(1-carboxyvinyl)-D-glucosamine <=> UDP-N-acetylmuramate. UDP-N-acetylmuramate + NAD+ <=> UDP-N-acetyl-3-(1-carboxyvinyl)-D-glucosamine + NADH + H+ (R03191, EC 1.3.1.98). Catalysed by UDP-N-acetylmuramate dehydrogenase: murB (M634_01165). Alternatively: UDP-N-acetylmuramate + NADP+ <=> UDP-N-acetyl-3-(1-carboxyvinyl)-D-glucosamine + NADPH + H+ (R03192, EC 1.3.1.98). Catalysed by UDP-N-acetylmuramate dehydrogenase: murB.

Tryptophan biosynthesis, chorismate => tryptophan (module M00023, complete in this genome):
1. Chorismate <=> Anthranilate. Chorismate + Ammonia <=> Anthranilate + Pyruvate + H2O (R00985, EC 4.1.3.27). Catalysed by anthranilate synthase component I: M634_12005; anthranilate synthase component II: M634_12010. Alternatively: Chorismate + L-Glutamine <=> Anthranilate + Pyruvate + L-Glutamate (R00986, EC 4.1.3.27). Catalysed by anthranilate synthase component I: M634_12005; anthranilate synthase component II: M634_12010.
2. Anthranilate <=> N-(5-Phospho-D-ribosyl)anthranilate. N-(5-Phospho-D-ribosyl)anthranilate + Diphosphate <=> Anthranilate + 5-Phospho-alpha-D-ribose 1-diphosphate (R01073, EC 2.4.2.18). Catalysed by anthranilate phosphoribosyltransferase: M634_12015.
3. N-(5-Phospho-D-ribosyl)anthranilate <=> 1-(2-Carboxyphenylamino)-1-deoxy-D-ribulose 5-phosphate (R03509, EC 5.3.1.24). Catalysed by indole-3-glycerol phosphate synthase / phosphoribosylanthranilate isomerase: M634_12020.
4. 1-(2-Carboxyphenylamino)-1-deoxy-D-ribulose 5-phosphate <=> Indoleglycerol phosphate. 1-(2-Carboxyphenylamino)-1-deoxy-D-ribulose 5-phosphate <=> Indoleglycerol phosphate + CO2 + H2O (R03508, EC 4.1.1.48). Catalysed by indole-3-glycerol phosphate synthase / phosphoribosylanthranilate isomerase: M634_12020.
5. Indoleglycerol phosphate <=> L-Tryptophan. L-Serine + Indoleglycerol phosphate <=> L-Tryptophan + D-Glyceraldehyde 3-phosphate + H2O (R02722, EC 4.2.1.20). Catalysed by tryptophan synthase alpha chain: M634_12030; tryptophan synthase beta chain: M634_12025, M634_23615.

De novo pyrimidine biosynthesis, glutamine (+ PRPP) => UMP (module M00051, complete in this genome):
1. L-Glutamine <=> Carbamoyl phosphate. 2 ATP + L-Glutamine + HCO3- + H2O <=> 2 ADP + Orthophosphate + L-Glutamate + Carbamoyl phosphate (R00575, EC 6.3.5.5). Catalysed by carbamoyl-phosphate synthase large subunit: carB (M634_04250); carbamoyl-phosphate synthase small subunit: M634_04245.
2. Carbamoyl phosphate <=> N-Carbamoyl-L-aspartate. Carbamoyl phosphate + L-Aspartate <=> Orthophosphate + N-Carbamoyl-L-aspartate (R01397, EC 2.1.3.2). Catalysed by aspartate carbamoyltransferase catalytic subunit: M634_15805; aspartate carbamoyltransferase regulatory subunit: M634_15810.
3. N-Carbamoyl-L-aspartate <=> (S)-Dihydroorotate. (S)-Dihydroorotate + H2O <=> N-Carbamoyl-L-aspartate (R01993, EC 3.5.2.3). Catalysed by dihydroorotase: M634_24420.
4. (S)-Dihydroorotate <=> Orotate. (S)-Dihydroorotate + Quinone <=> Orotate + Hydroquinone (R01868, EC 1.3.5.2). Catalysed by dihydroorotate dehydrogenase: M634_09450.
5. Orotate + 5-Phospho-alpha-D-ribose 1-diphosphate <=> Orotidine 5'-phosphate. Orotidine 5'-phosphate + Diphosphate <=> Orotate + 5-Phospho-alpha-D-ribose 1-diphosphate (R01870, EC 2.4.2.10). Catalysed by orotate phosphoribosyltransferase: pyrE (M634_02915).
6. Orotidine 5'-phosphate <=> UMP. Orotidine 5'-phosphate <=> UMP + CO2 (R00965, EC 4.1.1.23). Catalysed by orotidine-5'-phosphate decarboxylase: M634_12325.

Glyoxylate cycle (module M00012, complete in this genome):
1. Acetyl-CoA + Oxaloacetate <=> Citrate. Reaction R00351 (gltA, M634_09230), as in step 1 of module M00009.
2. Citrate <=> cis-Aconitate. Reaction R01325 (M634_21440, M634_14870), as in step 2 of module M00009.
3. cis-Aconitate <=> Isocitrate. Reaction R01900 (M634_21440, M634_14870), as in step 2 of module M00009.
4. Isocitrate <=> Glyoxylate. Isocitrate <=> Succinate + Glyoxylate (R00479, EC 4.1.3.1). Catalysed by isocitrate/methylisocitrate lyase: M634_04820.
5. Acetyl-CoA + Glyoxylate <=> (S)-Malate. (S)-Malate + CoA <=> Acetyl-CoA + H2O + Glyoxylate (R00472, EC 2.3.3.9). Catalysed by malate synthase: M634_04815, M634_19195.
6. (S)-Malate <=> Oxaloacetate. Reaction R00342 (M634_03605), as in step 10 of module M00009.

Ornithine biosynthesis, glutamate => ornithine (module M00028, complete in this genome):
1. L-Glutamate <=> N-Acetyl-L-glutamate. Acetyl-CoA + L-Glutamate <=> CoA + N-Acetyl-L-glutamate (R00259, EC 2.3.1.1). Catalysed by argininosuccinate lyase / amino-acid N-acetyltransferase: M634_00260; amino-acid N-acetyltransferase: M634_14240.
2. N-Acetyl-L-glutamate <=> N-Acetyl-L-glutamate 5-phosphate. ATP + N-Acetyl-L-glutamate <=> ADP + N-Acetyl-L-glutamate 5-phosphate (R02649, EC 2.7.2.8). Catalysed by acetylglutamate kinase: M634_00270.
3. N-Acetyl-L-glutamate 5-phosphate <=> N-Acetyl-L-glutamate 5-semialdehyde. N-Acetyl-L-glutamate 5-semialdehyde + Orthophosphate + NADP+ <=> N-Acetyl-L-glutamate 5-phosphate + NADPH + H+ (R03443, EC 1.2.1.38). Catalysed by N-acetyl-gamma-glutamyl-phosphate reductase: M634_00275.
4. N-Acetyl-L-glutamate 5-semialdehyde <=> N-Acetylornithine. N-Acetylornithine + 2-Oxoglutarate <=> N-Acetyl-L-glutamate 5-semialdehyde + L-Glutamate (R02283, EC 2.6.1.11). Catalysed by acetylornithine/N-succinyldiaminopimelate aminotransferase: argD.
5. N-Acetylornithine <=> L-Ornithine. N-Acetylornithine + H2O <=> Acetate + L-Ornithine (R00669, EC 3.5.1.16). Catalysed by acetylornithine deacetylase: M634_00280.

Guanine ribonucleotide biosynthesis, IMP => GDP,GTP (module M00050, complete in this genome):
1. IMP <=> Xanthosine 5'-phosphate. IMP + NAD+ + H2O <=> Xanthosine 5'-phosphate + NADH + H+ (R01130, EC 1.1.1.205). Catalysed by IMP dehydrogenase: M634_04970.
2. Xanthosine 5'-phosphate <=> GMP. ATP + Xanthosine 5'-phosphate + Ammonia <=> AMP + Diphosphate + GMP (R01230, EC 6.3.5.2). Catalysed by GMP synthase (glutamine-hydrolysing): guaA (M634_04975). Alternatively: ATP + Xanthosine 5'-phosphate + L-Glutamine + H2O <=> AMP + Diphosphate + GMP + L-Glutamate (R01231, EC 6.3.5.2). Catalysed by GMP synthase (glutamine-hydrolysing): guaA.
3. GMP <=> GDP. ATP + GMP <=> ADP + GDP (R00332, EC 2.7.4.8). Catalysed by guanylate kinase: M634_02810.
4. GDP <=> GTP. ATP + GDP <=> ADP + GTP (R00330, EC 2.7.4.6). Catalysed by nucleoside-diphosphate kinase: ndk.

Pyrimidine ribonucleotide biosynthesis, UMP => UDP/UTP,CDP/CTP (module M00052, complete in this genome):
1. UMP <=> UDP. ATP + UMP <=> ADP + UDP (R00158, EC 2.7.4.22). Catalysed by uridylate kinase: M634_13975.
2. UDP <=> UTP. ATP + UDP <=> ADP + UTP (R00156, EC 2.7.4.6). Catalysed by nucleoside-diphosphate kinase: ndk.
3. UTP <=> CTP. ATP + UTP + Ammonia <=> ADP + Orthophosphate + CTP (R00571, EC 6.3.4.2). Catalysed by CTP synthase: pyrG (M634_15240). Alternatively: ATP + UTP + L-Glutamine + H2O <=> ADP + Orthophosphate + CTP + L-Glutamate (R00573, EC 6.3.4.2). Catalysed by CTP synthase: pyrG.
4. CTP <=> CDP. ATP + CDP <=> ADP + CTP (R00570, EC 2.7.4.6). Catalysed by nucleoside-diphosphate kinase: ndk.

Ectoine biosynthesis, aspartate => ectoine (module M00033, complete in this genome):
1. L-Aspartate <=> 4-Phospho-L-aspartate. Reaction R00480 (M634_08885, M634_15160, M634_16115, thrA, metL), as in step 1 of module M00016.
2. 4-Phospho-L-aspartate <=> L-Aspartate 4-semialdehyde. Reaction R02291 (M634_12875, M634_13360), as in step 2 of module M00016.
3. L-Aspartate 4-semialdehyde <=> L-2,4-Diaminobutanoate. L-Glutamate + L-Aspartate 4-semialdehyde <=> 2-Oxoglutarate + L-2,4-Diaminobutanoate (R06977, EC 2.6.1.76). Catalysed by diaminobutyrate-2-oxoglutarate transaminase: M634_08875, M634_11920.
4. L-2,4-Diaminobutanoate <=> N(gamma)-Acetyldiaminobutyrate. L-2,4-Diaminobutanoate + Acetyl-CoA <=> N(gamma)-Acetyldiaminobutyrate + CoA (R06978, EC 2.3.1.178). Catalysed by L-2,4-diaminobutyric acid acetyltransferase: M634_08870.
5. N(gamma)-Acetyldiaminobutyrate <=> Ectoine. N(gamma)-Acetyldiaminobutyrate <=> H2O + Ectoine (R06979, EC 4.2.1.108). Catalysed by L-ectoine synthase: M634_08880.

Glucuronate degradation, glucuronate => pyruvate + glyceraldehyde-3P (module M00061, complete in this genome):
1. D-Glucuronate <=> D-Fructuronate (R01482, EC 5.3.1.12). Catalysed by glucuronate isomerase: M634_17980.
2. D-Fructuronate <=> D-Mannonate. D-Mannonate + NAD+ <=> D-Fructuronate + NADH + H+ (R02454, EC 1.1.1.57). Catalysed by fructuronate reductase: M634_17975.
3. D-Mannonate <=> 2-Dehydro-3-deoxy-D-gluconate. D-Mannonate <=> 2-Dehydro-3-deoxy-D-gluconate + H2O (R05606, EC 4.2.1.8). Catalysed by mannonate dehydratase: M634_17950.
4. 2-Dehydro-3-deoxy-D-gluconate <=> 2-Dehydro-3-deoxy-6-phospho-D-gluconate. ATP + 2-Dehydro-3-deoxy-D-gluconate <=> ADP + 2-Dehydro-3-deoxy-6-phospho-D-gluconate (R01541, EC 2.7.1.45). Catalysed by 2-dehydro-3-deoxygluconokinase: M634_17985.
5. 2-Dehydro-3-deoxy-6-phospho-D-gluconate <=> Pyruvate + D-Glyceraldehyde 3-phosphate. 2-Dehydro-3-deoxy-6-phospho-D-gluconate <=> D-Glyceraldehyde 3-phosphate + Pyruvate (R05605, EC 4.1.2.14). Catalysed by 2-dehydro-3-deoxyphosphogluconate aldolase / (4S)-4-hydroxy-2-oxoglutarate aldolase: M634_02330, M634_17990.

ADP-LDmanHep biosynthesis, sedoheptulose-7P => ADP-LDmanHep (module M00064, complete in this genome):
1. Sedoheptulose 7-phosphate <=> D-glycero-beta-D-manno-Heptose 7-phosphate (R05645, EC 5.3.1.28). Catalysed by D-sedoheptulose 7-phosphate isomerase: gmhA (M634_13835).
2. D-glycero-beta-D-manno-Heptose 7-phosphate <=> D-glycero-beta-D-manno-Heptose 1,7-bisphosphate. ATP + D-glycero-beta-D-manno-Heptose 7-phosphate <=> ADP + D-glycero-beta-D-manno-Heptose 1,7-bisphosphate (R05646, EC 2.7.1.167). Catalysed by D-beta-D-heptose 7-phosphate kinase / D-beta-D-heptose 1-phosphate adenosyltransferase: M634_04035.
3. D-glycero-beta-D-manno-Heptose 1,7-bisphosphate <=> D-glycero-beta-D-manno-Heptose 1-phosphate. D-glycero-beta-D-manno-Heptose 1,7-bisphosphate + H2O <=> D-glycero-beta-D-manno-Heptose 1-phosphate + Orthophosphate (R05647, EC 3.1.3.82). Catalysed by D-glycero-D-manno-heptose 1,7-bisphosphate phosphatase: M634_05455.
4. D-glycero-beta-D-manno-Heptose 1-phosphate <=> ADP-D-glycero-beta-D-manno-heptose. ATP + D-glycero-beta-D-manno-Heptose 1-phosphate <=> Diphosphate + ADP-D-glycero-beta-D-manno-heptose (R05644, EC 2.7.7.70). Catalysed by D-beta-D-heptose 7-phosphate kinase / D-beta-D-heptose 1-phosphate adenosyltransferase: M634_04035.
5. ADP-D-glycero-beta-D-manno-heptose <=> ADP-L-glycero-beta-D-manno-heptose (R05176, EC 5.1.3.20). Catalysed by ADP-L-glycero-D-manno-heptose 6-epimerase: rfaD (M634_03065).

Tyrosine degradation, tyrosine => homogentisate (module M00044, complete in this genome):
1. L-Tyrosine <=> 3-(4-Hydroxyphenyl)pyruvate. L-Tyrosine + 2-Oxoglutarate <=> 3-(4-Hydroxyphenyl)pyruvate + L-Glutamate (R00734, EC 2.6.1.1, 2.6.1.57, 2.6.1.9). Catalysed by aspartate aminotransferase: M634_22630; histidinol-phosphate aminotransferase: M634_07615; aromatic-amino-acid transaminase: M634_11710.
2. 3-(4-Hydroxyphenyl)pyruvate <=> Homogentisate. 3-(4-Hydroxyphenyl)pyruvate + Oxygen <=> Homogentisate + CO2 (R02521, EC 1.13.11.27). Catalysed by 4-hydroxyphenylpyruvate dioxygenase: M634_08645.
3. Homogentisate <=> 4-Maleylacetoacetate. Homogentisate + Oxygen <=> 4-Maleylacetoacetate (R02519, EC 1.13.11.5). Catalysed by homogentisate 1,2-dioxygenase: M634_08650.
4. 4-Maleylacetoacetate <=> 4-Fumarylacetoacetate (R03181, EC 5.2.1.2). Catalysed by maleylacetoacetate isomerase: M634_08660.
5. 4-Fumarylacetoacetate <=> Acetoacetate + Fumarate. Acetoacetate + Fumarate <=> 4-Fumarylacetoacetate + H2O (R01364, EC 3.7.1.2). Catalysed by fumarylacetoacetate (FAA) hydrolase: M634_08655.

NAD biosynthesis, aspartate => quinolinate => NAD (module M00115, complete in this genome):
1. L-Aspartate <=> Iminoaspartate. L-Aspartate + Oxygen <=> Iminoaspartate + Hydrogen peroxide (R00481, EC 1.4.3.16). Catalysed by L-aspartate oxidase: M634_15320.
2. Iminoaspartate <=> Quinolinate. Quinolinate + 2 H2O + Orthophosphate <=> Iminoaspartate + Glycerone phosphate (R04292, EC 2.5.1.72). Catalysed by quinolinate synthase: M634_07305.
3. Quinolinate <=> Nicotinate D-ribonucleotide. Nicotinate D-ribonucleotide + Diphosphate + CO2 <=> Quinolinate + 5-Phospho-alpha-D-ribose 1-diphosphate (R03348, EC 2.4.2.19). Catalysed by nicotinate-nucleotide pyrophosphorylase (carboxylating): M634_14985.
4. Nicotinate D-ribonucleotide <=> Deamino-NAD+. ATP + Nicotinate D-ribonucleotide <=> Diphosphate + Deamino-NAD+ (R03005, EC 2.7.7.18). Catalysed by nicotinate-nucleotide adenylyltransferase: M634_24400.
5. Deamino-NAD+ <=> NAD+. ATP + Deamino-NAD+ + Ammonia <=> AMP + Diphosphate + NAD+ (R00189, EC 6.3.1.5). Catalysed by NAD+ synthase: M634_24405.

Coenzyme A biosynthesis, pantothenate => CoA (module M00120, complete in this genome):
1. Pantothenate <=> D-4'-Phosphopantothenate. ATP + Pantothenate <=> ADP + D-4'-Phosphopantothenate (R03018, EC 2.7.1.33). Catalysed by type I pantothenate kinase: M634_01155.
2. D-4'-Phosphopantothenate <=> (R)-4'-Phosphopantothenoyl-L-cysteine. CTP + D-4'-Phosphopantothenate + L-Cysteine <=> CMP + Diphosphate + (R)-4'-Phosphopantothenoyl-L-cysteine (R04231, EC 6.3.2.5). Catalysed by phosphopantothenoylcysteine decarboxylase / phosphopantothenate---cysteine ligase: M634_02930.
3. (R)-4'-Phosphopantothenoyl-L-cysteine <=> Pantetheine 4'-phosphate. (R)-4'-Phosphopantothenoyl-L-cysteine <=> Pantetheine 4'-phosphate + CO2 (R03269, EC 4.1.1.36). Catalysed by phosphopantothenoylcysteine decarboxylase / phosphopantothenate---cysteine ligase: M634_02930.
4. Pantetheine 4'-phosphate <=> Dephospho-CoA. ATP + Pantetheine 4'-phosphate <=> Diphosphate + Dephospho-CoA (R03035, EC 2.7.7.3). Catalysed by pantetheine-phosphate adenylyltransferase: M634_02965.
5. Dephospho-CoA <=> CoA. ATP + Dephospho-CoA <=> ADP + CoA (R00130, EC 2.7.1.24). Catalysed by dephospho-CoA kinase: coaE (M634_15010).

Biotin biosynthesis, pimeloyl-ACP/CoA => biotin (module M00123, complete in this genome):
1. Pimeloyl-[acyl-carrier protein] <=> 8-Amino-7-oxononanoate. Pimeloyl-[acyl-carrier protein] + L-Alanine <=> 8-Amino-7-oxononanoate + Acyl-carrier protein + CO2 (R10124, EC 2.3.1.47). Catalysed by 8-amino-7-oxononanoate synthase: M634_07495.
